One subsystem of Generated by homology with MetaCyc database (JunGeng/Microbiota-D3), a genome-scale metabolic model of Veillonella parvula DSM 2008: 3 reactions and 3 genes.

1. (Chol-P-GalNAc)-GalNAc-Rbo-P-Glc-AATGal-PP-undecaprenol phosphocholine transferase
   CDP-choline + (Chol-P-GalNAc)-GalNAc-(Rib-ol)-P-Glc-AATGal-PP-undecaprenol -> CMP + (Chol-P-GalNAc)-(Chol-P-GalNAc)-(Rib-ol)-P-Glc-AATGal-PP-undecaprenol + H+  (system)
   Genes: CKV63_RS00140

2. Glc-AATGal-PP-undecaprenol phosphoribityltransferase
   CDP-ribitol + Glc-AATGal-PP-undecaprenol -> CMP + (Rib-ol)-P-Glc-AATGal-PP-undecaprenol + H+  (system)
   Genes: CKV63_RS03430

3. Rbo-P-Glc-AATGal-PP-undecaprenol N-acetyl-D-galactosamine transferase
   UDP-N-acetyl-alpha-D-galactosamine + (Rib-ol)-P-Glc-AATGal-PP-undecaprenol -> GalNAc-(Rib-ol)-P-Glc-AATGal-PP-undecaprenol + H+ + UDP  (system)
   Genes: CKV63_RS00080

Subsystem: type IV lipoteichoic acid biosynthesis (S. pneumoniae)